# Cardiolipin Biosynthesis CL(i-14:0/i-13:0/i-20:0/i-21:0) (SMP0062235, PW063187)

Organism: Homo sapiens
Category: Disease

## Steps
1. NADH + Dihydroxyacetone phosphate + Hydrogen Ion => NAD + Glycerol 3-phosphate; catalyst: Glycerol-3-phosphate dehydrogenase [NAD(+)], cytoplasmic (GPD1)
2. Isotetradecanoyl-CoA + Glycerol 3-phosphate => Coenzyme A + LPA(i-14:0/0:0); catalyst: Glycerol-3-phosphate acyltransferase 1, mitochondrial (GPAM)
3. LPA(i-14:0/0:0) + Isotridecanoyl-CoA => PA(i-14:0/i-13:0) + Coenzyme A; catalyst: 1-acyl-sn-glycerol-3-phosphate acyltransferase epsilon (AGPAT5)
4. PA(i-14:0/i-13:0) + Cytidine triphosphate => CDP-DG(i-14:0/i-13:0) + Pyrophosphate; catalyst: Phosphatidate cytidylyltransferase 2 (CDS2); EC 2.7.7.41
5. CDP-DG(i-14:0/i-13:0) + Glycerol 3-phosphate => Cytidine monophosphate + PGP(i-14:0/i-13:0); catalyst: CDP-diacylglycerol--glycerol-3-phosphate 3-phosphatidyltransferase, mitochondrial (PGS1); EC 2.7.8.5
6. Water + PGP(i-14:0/i-13:0) => PG(i-14:0/i-13:0) + Phosphate; catalyst: Phosphatidylglycerophosphatase and protein-tyrosine phosphatase 1 (PTPMT1)
7. PG(i-14:0/i-13:0) + CDP-DG(i-20:0/i-21:0) => Cytidine monophosphate + CL(i-14:0/i-13:0/i-20:0/i-21:0); catalyst: Cardiolipin synthase (CRLS1)

## Linked pathways
Glycolysis via Dihydroxyacetone phosphate

## Proteins
Phosphatidate cytidylyltransferase 2 (CDS2, O95674); Cardiolipin synthase (CRLS1, Q9UJA2); CDP-diacylglycerol--glycerol-3-phosphate 3-phosphatidyltransferase, mitochondrial (PGS1, Q32NB8); Glycerol-3-phosphate acyltransferase 1, mitochondrial (GPAM, Q9HCL2); Glycerol-3-phosphate dehydrogenase [NAD(+)], cytoplasmic (GPD1, P21695); Phosphatidylglycerophosphatase and protein-tyrosine phosphatase 1 (PTPMT1, Q8WUK0); 1-acyl-sn-glycerol-3-phosphate acyltransferase epsilon (AGPAT5, Q9NUQ2)

## Metabolites
CDP-DG(i-14:0/i-13:0); CDP-DG(i-20:0/i-21:0); CL(i-14:0/i-13:0/i-20:0/i-21:0); Coenzyme A; Cytidine monophosphate; Cytidine triphosphate; Dihydroxyacetone phosphate; Glycerol 3-phosphate; Hydrogen Ion; Isotetradecanoyl-CoA; Isotridecanoyl-CoA; LPA(i-14:0/0:0); NAD; NADH; PA(i-14:0/i-13:0); PG(i-14:0/i-13:0); PGP(i-14:0/i-13:0); Phosphate; Pyrophosphate; Water

## Summary
Cardiolipin (CL) is an important component of the inner mitochondrial membrane where it constitutes about 20% of the total lipid composition. It is essential for the optimal function of numerous enzymes that are involved in mitochondrial energy metabolism. (Wikipedia) Cardiolipin biosynthesis occurs mainly in the mitochondria, but there also exists an alternative synthesis route for CDP-diacylglycerol that takes place in the endoplasmic reticulum. This second route may supplement this pathway. All membrane-localized enzymes are coloured dark green in the image. First, dihydroxyacetone phosphate (or glycerone phosphate) from glycolysis is used by the cytosolic enzyme glycerol-3-phosphate dehydrogenase [NAD(+)] to synthesize sn-glycerol 3-phosphate. Second, the mitochondrial outer membrane enzyme glycerol-3-phosphate acyltransferase esterifies an acyl-group to the sn-1 position of sn-glycerol 3-phosphate to form 1-acyl-sn-glycerol 3-phosphate (lysophosphatidic acid or LPA). Third, the enzyme 1-acyl-sn-glycerol-3-phosphate acyltransferase converts LPA into phosphatidic acid (PA or 1,2-diacyl-sn-glycerol 3-phosphate) by esterifying an acyl-group to the sn-2 position of the glycerol backbone. PA is then transferred to the inner mitochondrial membrane to continue cardiolipin synthesis. Fourth, magnesium-dependent phosphatidate cytidylyltransferase catalyzes the conversion of PA into CDP-diacylglycerol. Fifth, CDP-diacylglycerol--glycerol-3-phosphate 3-phosphatidyltransferase synthesizes phosphatidylglycerophosphate (PGP). Sixth, phosphatidylglycerophosphatase and protein-tyrosine phosphatase dephosphorylates PGP to form phosphatidylglycerol (PG). Last, cardiolipin synthase catalyzes the synthesis of cardiolipin by transferring a phosphatidyl group from a second CDP-diacylglycerol to PG. It requires a divalent metal cation cofactor. Newly synthesized cardiolipins undergo remodeling, a process carried out by the enzyme tafazzin. A mutated tafazzin gene disrupts this post-synthetic remodeling and causes Barth syndrome (BTHS), an X-linked human disease (PMID: 16973164). BTHS patients seem to lack acyl specificity and consequently, many potential cardiolipin species can exist (PMID: 16226238).

## References
PMID 16678169, PMID 21173190, PMID 22409430, PMID 18238778, PMID 16460752, PMID 24549054, PMID 7772607, PMID 14702039, PMID 17974005